menaquinol-9 biosynthesis in an organism or community that the file does not name
Subsystem of filtered-Reactions.tbl (DriesClose/Validation-PaRMMoSaHN), a genome-scale metabolic model of an organism or community that the file does not name. It holds 3 reactions and 1 gene.

1. rxn04674 (rxn04674_c0), EC 2.1.1.163
   S-Adenosyl-L-methionine + Demethylphylloquinone -> H+ + S-Adenosyl-homocysteine + Vitamin K1  (cytosol)
   Genes: MAHDIM_09405

2. S-adenosylmethione:2-demthylmenaquinole methyltransferase (menaquinone 8) (rxn08130_c0), EC 2.1.1.163
   S-Adenosyl-L-methionine + 2-Demethylmenaquinol 8 -> H+ + S-Adenosyl-homocysteine + Menaquinol 8  (cytosol)
   Genes: MAHDIM_09405

3. RXN-9220 (rxn25456_c0), EC 2.1.1.163
   S-Adenosyl-L-methionine + 2-[(2E,6E,10E,14E,18E)-3,7,11,15,19,23-hexamethyltetracosa-2,6,10,14,18,22-hexaen-1-yl]naphthalene-1,4-diol -> H+ + S-Adenosyl-homocysteine + Menaquinol6  (cytosol)
   Genes: MAHDIM_09405